# Phospholipid Biosynthesis CL(10:0/10:0/10:0/10:0) (SMP0551043)

Organism: Escherichia coli IHE3034
Category: Metabolite Pathway / Metabolic

## Description
Phospholipids are membrane components in E. coli. The major phospholipids of E. coli are phosphatidylethanolamine, phosphatidylglycerol, and cardiolipin. All phospholipids contain sn-glycerol-3-phosphate esterified with fatty acids at the sn-1 and sn-2 positions. The reaction starts from a glycerone phosphate (dihydroxyacetone phosphate) produced in glycolysis. The glycerone phosphate is transformed into an sn-glycerol 3-phosphate (glycerol 3 phosphate) by NADPH-driven glycerol-3-phosphate dehydrogenase. sn-Glycerol 3-phosphate is transformed to a 1-acyl-sn-glycerol 3-phosphate (lysophosphatidic acid). This can be achieved by an sn-glycerol-3-phosphate acyltransferase that interacts either with a long-chain acyl-CoA or with an acyl-[acp]. The 1-acyl-sn-glycerol 3-phosphate is transformed into a 1,2-diacyl-sn-glycerol 3-phosphate (phosphatidic acid) through a 1-acylglycerol-3-phosphate O-acyltransferase. This compound is then converted into a CPD-diacylglycerol through a CTP phosphatidate cytididyltransferase. CPD-diacylglycerol can be transformed either into an L-1-phosphatidylserine or an L-1-phosphatidylglycerol-phosphate through a phosphatidylserine synthase or a phosphatidylglycerophosphate synthase, respectively. The L-1-phosphatidylserine transforms into L-1-phosphatidylethanolamine through a phosphatidylserine decarboxylase. On the other hand, L-1-phosphatidylglycerol-phosphate gets transformed into an L-1-phosphatidyl-glycerol through a phosphatidylglycerophosphatase. These 2 products combine to produce a cardiolipin and an ethanolamine. The L-1 phosphatidyl-glycerol can also interact with cardiolipin synthase resulting in a glycerol and a cardiolipin.

## References
PMID 8041620, PMID 9278503, PMID 16738553, PMID 10074094, PMID 6251087, PMID 6997313, PMID 1557036, PMID 2995358, PMID 2002065, PMID 9205837, PMID 3042771, PMID 7610040, PMID 3003065, PMID 8195097, PMID 9097040, PMID 2846511, PMID 8940025